De Novo Triacylglycerol Biosynthesis TG(14:0/20:3(5Z,8Z,11Z)/22:0) (SMP0072987, PW074003)

Organism: Bos taurus
Category: Metabolic
Propagated by homology from PW017398

Summary
A triglyceride (TG, triacylglycerol, TAG, or triacylglyceride) is an ester derived from glycerol and three fatty acids. Triglycerides are the main constituents of body fat in humans and other animals, as well as vegetable fat. They are also present in the blood to enable the bidirectional transference of adipose fat and blood glucose from the liver, and are a major component of human skin oils (Wikipedia). De novo biosynthesis of triglycerides is also known as the phosphatidic acid pathway, and it is mainly associated with the liver and adipose tissue. All membrane-localized enzymes are coloured dark green in the image. First, dihydroxyacetone phosphate (or glycerone phosphate) from glycolysis is used by the cytosolic enzyme glycerol-3-phosphate dehydrogenase [NAD(+)] to synthesize sn-glycerol 3-phosphate. Second, the mitochondrial outer membrane enzyme glycerol-3-phosphate acyltransferase esterifies an acyl-group to the sn-1 position of sn-glycerol 3-phosphate to form 1-acyl-sn-glycerol 3-phosphate (lysophosphatidic acid or LPA). The next three steps are localized to the endoplasmic reticulum membrane. The enzyme 1-acyl-sn-glycerol-3-phosphate acyltransferase converts LPA into phosphatidic acid (1,2-diacyl-sn-glycerol 3-phosphate) by esterifying an acyl-group to the sn-2 position of the glycerol backbone. Next, magnesium-dependent phosphatidate phosphatase catalyzes the conversion of phosphatidic acid into diacylglycerol. Last, the enzyme diacylglycerol O-acyltransferase synthesizes triacylglycerol from diacylglycerol and a fatty acyl-CoA.

Reactions
1. NADH + Dihydroxyacetone phosphate + Hydrogen Ion => NAD + Glycerol 3-phosphate; catalyst: Glycerol-3-phosphate dehydrogenase [NAD(+)], cytoplasmic (GPD1)
2. Tetradecanoyl-CoA + Glycerol 3-phosphate => Coenzyme A + LPA(14:0/0:0); catalyst: Dihydroxyacetone phosphate acyltransferase (GNPAT)
3. Transport: LPA(14:0/0:0) [Mitochondrial Outer Membrane] => LPA(14:0/0:0) [Endoplasmic Reticulum Membrane]
4. LPA(14:0/0:0) + Meadoyl-CoA => Coenzyme A + PA(14:0/20:3(5Z,8Z,11Z)); catalyst: 1-acyl-sn-glycerol-3-phosphate acyltransferase alpha (AGPAT1)
5. Water + PA(14:0/20:3(5Z,8Z,11Z)) => DG(14:0/20:3(5Z,8Z,11Z)/0:0) + Phosphate; catalyst: Lipin 1 (LPIN1)
6. Docosanoyl-CoA + DG(14:0/20:3(5Z,8Z,11Z)/0:0) => TG(14:0/20:3(5Z,8Z,11Z)/22:0) + Coenzyme A; catalyst: Diacylglycerol O-acyltransferase 1 (DGAT1)

Linked pathways
Glycolysis via Dihydroxyacetone phosphate

Proteins
Glycerol-3-phosphate dehydrogenase [NAD(+)], cytoplasmic (GPD1, Q5EA88); Dihydroxyacetone phosphate acyltransferase (GNPAT, A4IF87); Lipin 1 (LPIN1, E1BPE8); Diacylglycerol O-acyltransferase 1 (DGAT1, Q8MK44); 1-acyl-sn-glycerol-3-phosphate acyltransferase alpha (AGPAT1, Q95JH2)

Metabolites
Coenzyme A; DG(14:0/20:3(5Z,8Z,11Z)/0:0); Dihydroxyacetone phosphate; Docosanoyl-CoA; Glycerol 3-phosphate; Hydrogen Ion; LPA(14:0/0:0); Meadoyl-CoA; NAD; NADH; PA(14:0/20:3(5Z,8Z,11Z)); Phosphate; TG(14:0/20:3(5Z,8Z,11Z)/22:0); Tetradecanoyl-CoA; Water

References
PMID 8944226